LF_bin_17_pep (JianfengLiu1/Biohydrogen_GEMs_iMeta): Vitamins and Cofactor Biosynthesis
Organism: an organism or community that the file does not name
3 reactions and 2 genes.
The model file names no subsystems; reactions are grouped by the subsystem or pathway that their identifiers have in BiGG, VMH, KEGG or MetaCyc, so a group may be only a fragment of its pathway.

1. Adenosylcobinamide-phosphate synthase, EC 6.3.1.10
   Adenosyl-cobyric acid + 1-Aminopropan-2-ol + ATP -> Adenosyl cobinamide + ADP + H+ + Phosphate  (cytosol)
   Genes: LF_bin_17_GM001660

2. Adenosylcobinamide-phosphate synthase, EC 6.3.1.10
   Adenosyl-cobyric acid + D-1-Aminopropan-2-ol O-phosphate + ATP -> Adenosyl cobinamide phosphate + ADP + H+ + Phosphate  (cytosol)
   Genes: LF_bin_17_GM001660

3. Phosphopantothenate-cysteine ligase, EC 6.3.2.5
   D-4'-Phosphopantothenate + CTP + L-Cysteine -> N-((R)-4-Phosphopantothenoyl)-L-cysteine + CDP + H+ + Phosphate  (cytosol)
   Genes: LF_bin_17_GM000273

Genes: LF_bin_17_GM001660, LF_bin_17_GM000273